Reactions with no subsystem in Shewanella baltica (part 2 of 4)
Subsystem of Shewanella_baltica_S4_bc04__testmultiplegenomes_RAST_fbamodel_SEED_model (TheMEMOLab/SalmonMicrobialGenomeAtlas_SMGA), a genome-scale metabolic model of Shewanella baltica. It holds 302 reactions and 330 genes.

61. isopentadecanoyl-CDPdiacylglycerol:sn-glycerol-3-phosphate 3-phosphatidyltransferase, EC 2.7.8.5
   Glycerol-3-phosphate + CDP-1,2-diisopentadecanoylglycerol <=> CMP + Diisopentadecanoylphosphatidylglycerophosphate  (cytosol_0)
   Genes: Shewanella_baltica_S4_bc04__testmultiplegenomes.RAST.CDS.2395

62. isopentadecanoyl-Phosphatidylglycerophosphate phosphohydrolase, EC 3.1.3.27
   H2O + Diisopentadecanoylphosphatidylglycerophosphate => Phosphate + H+ + Diisopentadecanoylphosphatidylglycerol  (cytosol_0)
   Genes: Shewanella_baltica_S4_bc04__testmultiplegenomes.RAST.CDS.1565 or Shewanella_baltica_S4_bc04__testmultiplegenomes.RAST.CDS.528

63. anteisopentadecanoyl-glycerol-3-phosphate O-acyltransferase, EC 2.3.1.15
   Glycerol-3-phosphate + fa4coa => CoA + 1-anteisopentadecanoyl-sn-glycerol 3-phosphate  (cytosol_0)
   Genes: Shewanella_baltica_S4_bc04__testmultiplegenomes.RAST.CDS.5705 or Shewanella_baltica_S4_bc04__testmultiplegenomes.RAST.CDS.5706

64. isoheptadecanoyl-glycerol-3-phosphate O-acyltransferase, EC 2.3.1.15
   Glycerol-3-phosphate + fa11coa => CoA + 1-isoheptadecanoyl-sn-glycerol 3-phosphate  (cytosol_0)
   Genes: Shewanella_baltica_S4_bc04__testmultiplegenomes.RAST.CDS.5706 or Shewanella_baltica_S4_bc04__testmultiplegenomes.RAST.CDS.5705

65. Lysophospholipase L2 (2-acylglycerophosphotidate, n-C12:0), EC 3.1.1.5
   H2O + 2-dodecanoyl-sn-glycerol 3-phosphate <=> 2 H+ + Glycerol-3-phosphate + ddca  (cytosol_0)
   Genes: Shewanella_baltica_S4_bc04__testmultiplegenomes.RAST.CDS.5920 or Shewanella_baltica_S4_bc04__testmultiplegenomes.RAST.CDS.5919

66. Lysophospholipase L1 (2-acylglycerophosphotidate, n-C12:0) (periplasm), EC 3.1.1.5
   H2O + 1-dodecanoyl-sn-glycerol 3-phosphate <=> H+ + Glycerol-3-phosphate + ddca  (cytosol_0)
   Genes: Shewanella_baltica_S4_bc04__testmultiplegenomes.RAST.CDS.5919 or Shewanella_baltica_S4_bc04__testmultiplegenomes.RAST.CDS.5920

67. Lysophospholipase L2 (2-acylglycerophosphotidate, n-C18:1), EC 3.1.1.5
   H2O + 2-octadec-11-enoyl-sn-glycerol 3-phosphate <=> 2 H+ + Glycerol-3-phosphate + octadecenoate  (cytosol_0)
   Genes: Shewanella_baltica_S4_bc04__testmultiplegenomes.RAST.CDS.5920 or Shewanella_baltica_S4_bc04__testmultiplegenomes.RAST.CDS.5919

68. Lysophospholipase L1 (2-acylglycerophosphotidate, n-C18:1) (periplasm), EC 3.1.1.5
   H2O + 1-octadec-11-enoyl-sn-glycerol 3-phosphate <=> 2 H+ + Glycerol-3-phosphate + octadecenoate  (cytosol_0)
   Genes: Shewanella_baltica_S4_bc04__testmultiplegenomes.RAST.CDS.5920 or Shewanella_baltica_S4_bc04__testmultiplegenomes.RAST.CDS.5919

69. anteisopentadecanoyl-CDPdiacylglycerol:sn-glycerol-3-phosphate 3-phosphatidyltransferase, EC 2.7.8.5
   Glycerol-3-phosphate + CDP-1,2-dianteisopentadecanoylglycerol <=> CMP + Dianteisopentadecanoylphosphatidylglycerophosphate  (cytosol_0)
   Genes: Shewanella_baltica_S4_bc04__testmultiplegenomes.RAST.CDS.2395

70. anteisopentadecanoyl-Phosphatidylglycerophosphate phosphohydrolase, EC 3.1.3.27
   H2O + Dianteisopentadecanoylphosphatidylglycerophosphate => Phosphate + H+ + Dianteisopentadecanoylphosphatidylglycerol  (cytosol_0)
   Genes: Shewanella_baltica_S4_bc04__testmultiplegenomes.RAST.CDS.1565 or Shewanella_baltica_S4_bc04__testmultiplegenomes.RAST.CDS.528

71. glycerol-3-phosphate acyltransferase (C18:0), EC 2.3.1.15
   H+ + Glycerol-3-phosphate + Octadecanoyl-ACP => ACP + 1-octadecanoyl-sn-glycerol 3-phosphate  (cytosol_0)
   Genes: Shewanella_baltica_S4_bc04__testmultiplegenomes.RAST.CDS.5706 or Shewanella_baltica_S4_bc04__testmultiplegenomes.RAST.CDS.5705

72. stearyl-ACP:[acyl-carrier-protein] transferase, EC 2.3.1.3
   CoA + H+ + Octodecanoyl-ACP <=> strcoa + ACP  (cytosol_0)
   Genes: Shewanella_baltica_S4_bc04__testmultiplegenomes.RAST.CDS.3520

73. acyl-[acyl-carrier-protein] synthetase  (n-C16:1), EC 6.2.1.20
   ATP + ACP + hexadecenoate => PPi + AMP + 2 H+ + Hexadecenoyl-ACP  (cytosol_0)
   Genes: (Shewanella_baltica_S4_bc04__testmultiplegenomes.RAST.CDS.315 or Shewanella_baltica_S4_bc04__testmultiplegenomes.RAST.CDS.314) or (Shewanella_baltica_S4_bc04__testmultiplegenomes.RAST.CDS.3518 or Shewanella_baltica_S4_bc04__testmultiplegenomes.RAST.CDS.5429 or Shewanella_baltica_S4_bc04__testmultiplegenomes.RAST.CDS.5428)

74. glycerol-3-phosphate acyltransferase (C16:1), EC 2.3.1.15
   2 H+ + Glycerol-3-phosphate + Hexadecenoyl-ACP => ACP + 1-hexadec-9-enoyl-sn-glycerol 3-phosphate  (cytosol_0)
   Genes: Shewanella_baltica_S4_bc04__testmultiplegenomes.RAST.CDS.5706 or Shewanella_baltica_S4_bc04__testmultiplegenomes.RAST.CDS.5705

75. palmitate acyl carrier protein ligase, EC 6.2.1.20
   ATP + Palmitate + ACP => PPi + AMP + 2 H+ + Palmitoyl-ACP  (cytosol_0)
   Genes: Shewanella_baltica_S4_bc04__testmultiplegenomes.RAST.CDS.314 or Shewanella_baltica_S4_bc04__testmultiplegenomes.RAST.CDS.315

76. glycerol-3-phosphate acyltransferase (C16:0), EC 2.3.1.15
   2 H+ + Glycerol-3-phosphate + Palmitoyl-ACP => ACP + 1-hexadecanoyl-sn-glycerol 3-phosphate  (cytosol_0)
   Genes: (Shewanella_baltica_S4_bc04__testmultiplegenomes.RAST.CDS.5705 or Shewanella_baltica_S4_bc04__testmultiplegenomes.RAST.CDS.5706) or (Shewanella_baltica_S4_bc04__testmultiplegenomes.RAST.CDS.5428 or Shewanella_baltica_S4_bc04__testmultiplegenomes.RAST.CDS.3518 or Shewanella_baltica_S4_bc04__testmultiplegenomes.RAST.CDS.5429)

77. acyl-[acyl-carrier-protein] synthetase  (n-C8:0), EC 6.2.1.20, 6.2.1.47
   ATP + octanoate + ACP => PPi + AMP + H+ + Octanoyl-ACP  (cytosol_0)
   Genes: Shewanella_baltica_S4_bc04__testmultiplegenomes.RAST.CDS.314 or Shewanella_baltica_S4_bc04__testmultiplegenomes.RAST.CDS.315

78. laurate acyl carrier protein ligase, EC 6.2.1.20
   ATP + ddca + ACP => PPi + AMP + H+ + Dodecanoyl-ACP  (cytosol_0)
   Genes: (Shewanella_baltica_S4_bc04__testmultiplegenomes.RAST.CDS.3518 or Shewanella_baltica_S4_bc04__testmultiplegenomes.RAST.CDS.5429 or Shewanella_baltica_S4_bc04__testmultiplegenomes.RAST.CDS.5428) or (Shewanella_baltica_S4_bc04__testmultiplegenomes.RAST.CDS.315 or Shewanella_baltica_S4_bc04__testmultiplegenomes.RAST.CDS.314)

79. glycerol-3-phosphate acyltransferase (C12:0), EC 2.3.1.15
   Glycerol-3-phosphate + Dodecanoyl-ACP => ACP + 1-dodecanoyl-sn-glycerol 3-phosphate  (cytosol_0)
   Genes: (Shewanella_baltica_S4_bc04__testmultiplegenomes.RAST.CDS.5706 or Shewanella_baltica_S4_bc04__testmultiplegenomes.RAST.CDS.5705) or (Shewanella_baltica_S4_bc04__testmultiplegenomes.RAST.CDS.5428 or Shewanella_baltica_S4_bc04__testmultiplegenomes.RAST.CDS.5429 or Shewanella_baltica_S4_bc04__testmultiplegenomes.RAST.CDS.3518)

80. acyl-[acyl-carrier-protein] synthetase  (n-C14:1), EC 6.2.1.20
   ATP + ACP + tetradecenoate => PPi + AMP + 2 H+ + Tetradecenoyl-ACP  (cytosol_0)
   Genes: Shewanella_baltica_S4_bc04__testmultiplegenomes.RAST.CDS.3518 or Shewanella_baltica_S4_bc04__testmultiplegenomes.RAST.CDS.5429 or Shewanella_baltica_S4_bc04__testmultiplegenomes.RAST.CDS.5428

81. glycerol-3-phosphate acyltransferase (C14:1), EC 2.3.1.15
   2 H+ + Glycerol-3-phosphate + Tetradecenoyl-ACP => ACP + 1-tetradec-7-enoyl-sn-glycerol 3-phosphate  (cytosol_0)
   Genes: (Shewanella_baltica_S4_bc04__testmultiplegenomes.RAST.CDS.5706 or Shewanella_baltica_S4_bc04__testmultiplegenomes.RAST.CDS.5705) or (Shewanella_baltica_S4_bc04__testmultiplegenomes.RAST.CDS.3518 or Shewanella_baltica_S4_bc04__testmultiplegenomes.RAST.CDS.5429 or Shewanella_baltica_S4_bc04__testmultiplegenomes.RAST.CDS.5428)

82. Lysophospholipase L1 (2-acylglycerophosphotidate, n-C14:1) (periplasm), EC 3.1.1.5
   H2O + 1-tetradec-7-enoyl-sn-glycerol 3-phosphate => 2 H+ + Glycerol-3-phosphate + tetradecenoate  (cytosol_0)
   Genes: Shewanella_baltica_S4_bc04__testmultiplegenomes.RAST.CDS.5919 or Shewanella_baltica_S4_bc04__testmultiplegenomes.RAST.CDS.5920

83. Phosphatidylglycerol synthase (n-C16:0), EC 2.7.8.5
   Glycerol-3-phosphate + CDP-1,2-dihexadecanoylglycerol <=> CMP + Phosphatidylglycerophosphate dihexadecanoyl  (cytosol_0)
   Genes: Shewanella_baltica_S4_bc04__testmultiplegenomes.RAST.CDS.2395

84. phosphatidylglycerol phosphate phosphatase (n-C16:0), EC 3.1.3.27
   H2O + Phosphatidylglycerophosphate dihexadecanoyl => Phosphate + H+ + Phosphatidylglycerol dihexadecanoyl  (cytosol_0)
   Genes: Shewanella_baltica_S4_bc04__testmultiplegenomes.RAST.CDS.1565 or Shewanella_baltica_S4_bc04__testmultiplegenomes.RAST.CDS.528

85. apolipoprotein N-acyltransferase (phosphatidylglycerol, periplasm)
   applipoprotein + Phosphatidylglycerol dihexadecanoyl <=> H+ + Lipoprotein + 2-Acyl-sn-glycero-3-phosphoglycerol hexadecanoyl  (cytosol_0)
   Genes: Shewanella_baltica_S4_bc04__testmultiplegenomes.RAST.CDS.1418 or Shewanella_baltica_S4_bc04__testmultiplegenomes.RAST.CDS.1419

86. apolipoprotein N-acyltransferase (phosphatidylethanolamine, periplasm)
   applipoprotein + phosphatidylethanolamine dihexadecanoyl <=> H+ + Lipoprotein + 2-Acyl-sn-glycero-3-phosphoethanolamine (n-C16:0)  (cytosol_0)
   Genes: Shewanella_baltica_S4_bc04__testmultiplegenomes.RAST.CDS.1418 or Shewanella_baltica_S4_bc04__testmultiplegenomes.RAST.CDS.1419

87. 2-acyl-glycerophospho-ethanolamine acyltransferase (n-C16:0), EC 2.3.1.40
   ATP + Palmitate + 2-Acyl-sn-glycero-3-phosphoethanolamine (n-C16:0) => PPi + AMP + H+ + phosphatidylethanolamine dihexadecanoyl  (cytosol_0)
   Genes: Shewanella_baltica_S4_bc04__testmultiplegenomes.RAST.CDS.314 or Shewanella_baltica_S4_bc04__testmultiplegenomes.RAST.CDS.315

88. 2-acyl-glycerophospho-glycerol acyltransferase (n-C16:0), EC 2.3.1.40
   ATP + Palmitate + 2-Acyl-sn-glycero-3-phosphoglycerol hexadecanoyl => PPi + AMP + H+ + Phosphatidylglycerol dihexadecanoyl  (cytosol_0)
   Genes: Shewanella_baltica_S4_bc04__testmultiplegenomes.RAST.CDS.315 or Shewanella_baltica_S4_bc04__testmultiplegenomes.RAST.CDS.314

89. Lysophospholipase L2 (2-acylglycerophosphoglycerol, n-C16:0), EC 3.1.1.5
   H2O + 2-Acyl-sn-glycero-3-phosphoglycerol hexadecanoyl <=> H+ + Palmitate + Glycerophosphoglycerol  (cytosol_0)
   Genes: Shewanella_baltica_S4_bc04__testmultiplegenomes.RAST.CDS.5919 or Shewanella_baltica_S4_bc04__testmultiplegenomes.RAST.CDS.5920

90. Lysophospholipase L2 (2-acylglycerophosphotidate, n-C16:0), EC 3.1.1.5
   H2O + 2-hexadecanoyl-sn-glycerol 3-phosphate <=> 2 H+ + Glycerol-3-phosphate + Palmitate  (cytosol_0)
   Genes: Shewanella_baltica_S4_bc04__testmultiplegenomes.RAST.CDS.5920 or Shewanella_baltica_S4_bc04__testmultiplegenomes.RAST.CDS.5919

91. Phosphatidylglycerol synthase (n-C18:1), EC 2.7.8.5
   Glycerol-3-phosphate + CDP-1,2-dioctadec-11-enoylglycerol <=> CMP + Phosphatidylglycerophosphate dioctadec-11-enoyl  (cytosol_0)
   Genes: Shewanella_baltica_S4_bc04__testmultiplegenomes.RAST.CDS.2395

92. phosphatidylglycerol phosphate phosphatase (n-C18:1), EC 3.1.3.27
   H2O + Phosphatidylglycerophosphate dioctadec-11-enoyl => Phosphate + H+ + Phosphatidylglycerol dioctadec-11-enoyl  (cytosol_0)
   Genes: Shewanella_baltica_S4_bc04__testmultiplegenomes.RAST.CDS.1565 or Shewanella_baltica_S4_bc04__testmultiplegenomes.RAST.CDS.528

93. Lysophospholipase L2 (2-acylglycerophosphotidate, n-C18:0), EC 3.1.1.5
   H2O + 2-octadecanoyl-sn-glycerol 3-phosphate <=> 2 H+ + Glycerol-3-phosphate + ocdca  (cytosol_0)
   Genes: Shewanella_baltica_S4_bc04__testmultiplegenomes.RAST.CDS.5919 or Shewanella_baltica_S4_bc04__testmultiplegenomes.RAST.CDS.5920

94. isopentadecanoyl-glycerol-3-phosphate O-acyltransferase, EC 2.3.1.15
   Glycerol-3-phosphate + fa3coa => CoA + 1-isopentadecanoyl-sn-glycerol 3-phosphate  (cytosol_0)
   Genes: Shewanella_baltica_S4_bc04__testmultiplegenomes.RAST.CDS.5706 or Shewanella_baltica_S4_bc04__testmultiplegenomes.RAST.CDS.5705

95. Lysophospholipase L1 (2-acylglycerophosphotidate, n-C18:0) (periplasm), EC 3.1.1.5
   H2O + 1-octadecanoyl-sn-glycerol 3-phosphate <=> H+ + Glycerol-3-phosphate + ocdca  (cytosol_0)
   Genes: Shewanella_baltica_S4_bc04__testmultiplegenomes.RAST.CDS.5920 or Shewanella_baltica_S4_bc04__testmultiplegenomes.RAST.CDS.5919

96. isohexadecanoyl-CDPdiacylglycerol:sn-glycerol-3-phosphate 3-phosphatidyltransferase, EC 2.7.8.5
   Glycerol-3-phosphate + CDP-1,2-diisohexadecanoylglycerol <=> CMP + Diisohexadecanoylphosphatidylglycerophosphate  (cytosol_0)
   Genes: Shewanella_baltica_S4_bc04__testmultiplegenomes.RAST.CDS.2395

97. isohexadecanoyl-Phosphatidylglycerophosphate phosphohydrolase, EC 3.1.3.27
   H2O + Diisohexadecanoylphosphatidylglycerophosphate => Phosphate + H+ + Diisohexadecanoylphosphatidylglycerol  (cytosol_0)
   Genes: Shewanella_baltica_S4_bc04__testmultiplegenomes.RAST.CDS.1565 or Shewanella_baltica_S4_bc04__testmultiplegenomes.RAST.CDS.528

98. Lysophospholipase L2 (2-acylglycerophosphotidate, n-C16:1), EC 3.1.1.5
   H2O + 2-hexadec-9-enoyl-sn-glycerol 3-phosphate <=> 2 H+ + Glycerol-3-phosphate + hexadecenoate  (cytosol_0)
   Genes: Shewanella_baltica_S4_bc04__testmultiplegenomes.RAST.CDS.5920 or Shewanella_baltica_S4_bc04__testmultiplegenomes.RAST.CDS.5919

99. Phosphatidylglycerol synthase (n-C18:0), EC 2.7.8.5
   Glycerol-3-phosphate + CDP-1,2-dioctadecanoylglycerol <=> CMP + Phosphatidylglycerophosphate dioctadecanoyl  (cytosol_0)
   Genes: Shewanella_baltica_S4_bc04__testmultiplegenomes.RAST.CDS.2395

100. phosphatidylglycerol phosphate phosphatase (n-C18:0), EC 3.1.3.27
   H2O + Phosphatidylglycerophosphate dioctadecanoyl => Phosphate + H+ + Phosphatidylglycerol dioctadecanoyl  (cytosol_0)
   Genes: Shewanella_baltica_S4_bc04__testmultiplegenomes.RAST.CDS.1565 or Shewanella_baltica_S4_bc04__testmultiplegenomes.RAST.CDS.528

101. glycerol-3-phosphate acyltransferase (C14:0), EC 2.3.1.15
   Glycerol-3-phosphate + Myristoyl-ACP => ACP + 1-tetradecanoyl-sn-glycerol 3-phosphate  (cytosol_0)
   Genes: Shewanella_baltica_S4_bc04__testmultiplegenomes.RAST.CDS.5706 or Shewanella_baltica_S4_bc04__testmultiplegenomes.RAST.CDS.5705

102. 1-tetradecanoyl-sn-glycerol 3-phosphate O-acyltransferase (n-C14:0), EC 2.3.1.51
   H+ + Myristoyl-ACP + 1-tetradecanoyl-sn-glycerol 3-phosphate => ACP + 1,2-ditetradecanoyl-sn-glycerol 3-phosphate  (cytosol_0)
   Genes: Shewanella_baltica_S4_bc04__testmultiplegenomes.RAST.CDS.806 or Shewanella_baltica_S4_bc04__testmultiplegenomes.RAST.CDS.807

103. CDP-diacylglycerol synthetase (n-C14:0), EC 2.7.7.41
   CTP + 1,2-ditetradecanoyl-sn-glycerol 3-phosphate => PPi + H+ + CDP-1,2-ditetradecanoylglycerol  (cytosol_0)
   Genes: Shewanella_baltica_S4_bc04__testmultiplegenomes.RAST.CDS.3957 or Shewanella_baltica_S4_bc04__testmultiplegenomes.RAST.CDS.3956

104. Phosphatidylserine syntase (n-C14:0), EC 2.7.8.8
   L-Serine + CDP-1,2-ditetradecanoylglycerol => CMP + 2 H+ + phosphatidylserine ditetradecanoyl  (cytosol_0)
   Genes: Shewanella_baltica_S4_bc04__testmultiplegenomes.RAST.CDS.2850 or Shewanella_baltica_S4_bc04__testmultiplegenomes.RAST.CDS.4451 or Shewanella_baltica_S4_bc04__testmultiplegenomes.RAST.CDS.4452

105. Phosphatidylserine decarboxylase (n-C14:0), EC 4.1.1.65
   2 H+ + phosphatidylserine ditetradecanoyl => CO2 + phosphatidylethanolamine ditetradecanoyl  (cytosol_0)
   Genes: Shewanella_baltica_S4_bc04__testmultiplegenomes.RAST.CDS.834

106. Phosphatidylglycerol synthase (n-C14:0), EC 2.7.8.5
   Glycerol-3-phosphate + CDP-1,2-ditetradecanoylglycerol <=> CMP + Phosphatidylglycerophosphate ditetradecanoyl  (cytosol_0)
   Genes: Shewanella_baltica_S4_bc04__testmultiplegenomes.RAST.CDS.2395

107. phosphatidylglycerol phosphate phosphatase (n-C14:0), EC 3.1.3.27
   H2O + Phosphatidylglycerophosphate ditetradecanoyl => Phosphate + H+ + Phosphatidylglycerol ditetradecanoyl  (cytosol_0)
   Genes: Shewanella_baltica_S4_bc04__testmultiplegenomes.RAST.CDS.1565 or Shewanella_baltica_S4_bc04__testmultiplegenomes.RAST.CDS.528

108. Lysophospholipase L1 (2-acylglycerophosphotidate, n-C14:0) (periplasm), EC 3.1.1.5
   H2O + 1-tetradecanoyl-sn-glycerol 3-phosphate <=> H+ + Glycerol-3-phosphate + Myristic acid  (cytosol_0)
   Genes: Shewanella_baltica_S4_bc04__testmultiplegenomes.RAST.CDS.5920 or Shewanella_baltica_S4_bc04__testmultiplegenomes.RAST.CDS.5919

109. isotetradecanoyl-glycerol-3-phosphate O-acyltransferase, EC 2.3.1.15
   Glycerol-3-phosphate + fa1coa => CoA + 1-isotetradecanoyl-sn-glycerol 3-phosphate  (cytosol_0)
   Genes: Shewanella_baltica_S4_bc04__testmultiplegenomes.RAST.CDS.5705 or Shewanella_baltica_S4_bc04__testmultiplegenomes.RAST.CDS.5706

110. myristoyl-glycerol-3-phosphate O-acyltransferase, EC 2.3.1.15
   Glycerol-3-phosphate + Myristoyl-CoA => CoA + 1-tetradecanoyl-sn-glycerol 3-phosphate  (cytosol_0)
   Genes: Shewanella_baltica_S4_bc04__testmultiplegenomes.RAST.CDS.5706 or Shewanella_baltica_S4_bc04__testmultiplegenomes.RAST.CDS.5705

111. glycerol-3-phosphate acyltransferase (C18:1), EC 2.3.1.15
   2 H+ + Glycerol-3-phosphate + Octadecenoyl-ACP => ACP + 1-octadec-11-enoyl-sn-glycerol 3-phosphate  (cytosol_0)
   Genes: Shewanella_baltica_S4_bc04__testmultiplegenomes.RAST.CDS.5705 or Shewanella_baltica_S4_bc04__testmultiplegenomes.RAST.CDS.5706

112. 1-octadec-7-enoyl-sn-glycerol 3-phosphate O-acyltransferase (n-C18:1), EC 2.3.1.51
   H+ + Octadecenoyl-ACP + 1-octadec-11-enoyl-sn-glycerol 3-phosphate => ACP + 1,2-dioctadec-11-enoyl-sn-glycerol 3-phosphate  (cytosol_0)
   Genes: Shewanella_baltica_S4_bc04__testmultiplegenomes.RAST.CDS.807 or Shewanella_baltica_S4_bc04__testmultiplegenomes.RAST.CDS.806

113. diacylglycerol kinase (n-C18:1), EC 2.7.1.107
   ATP + 1,2-Diacyl-sn-glycerol dioctadec-11-enoyl <=> ADP + 1,2-dioctadec-11-enoyl-sn-glycerol 3-phosphate  (cytosol_0)
   Genes: Shewanella_baltica_S4_bc04__testmultiplegenomes.RAST.CDS.3345

114. CDP-diacylglycerol synthetase (n-C18:1), EC 2.7.7.41
   CTP + 1,2-dioctadec-11-enoyl-sn-glycerol 3-phosphate => PPi + H+ + CDP-1,2-dioctadec-11-enoylglycerol  (cytosol_0)
   Genes: Shewanella_baltica_S4_bc04__testmultiplegenomes.RAST.CDS.3957 or Shewanella_baltica_S4_bc04__testmultiplegenomes.RAST.CDS.3956

115. Phosphatidylserine syntase (n-C18:1), EC 2.7.8.8
   L-Serine + CDP-1,2-dioctadec-11-enoylglycerol => CMP + 2 H+ + phosphatidylserine dioctadec-11-enoyl  (cytosol_0)
   Genes: Shewanella_baltica_S4_bc04__testmultiplegenomes.RAST.CDS.4451 or Shewanella_baltica_S4_bc04__testmultiplegenomes.RAST.CDS.2850 or Shewanella_baltica_S4_bc04__testmultiplegenomes.RAST.CDS.4452

116. Phosphatidylserine decarboxylase (n-C18:1), EC 4.1.1.65
   2 H+ + phosphatidylserine dioctadec-11-enoyl => CO2 + phosphatidylethanolamine dioctadec-11-enoyl  (cytosol_0)
   Genes: Shewanella_baltica_S4_bc04__testmultiplegenomes.RAST.CDS.834

117. Phosphatidylglycerol synthase (n-C14:1), EC 2.7.8.5
   Glycerol-3-phosphate + CDP-1,2-ditetradec-7-enoylglycerol <=> CMP + Phosphatidylglycerophosphate ditetradec-7-enoyl  (cytosol_0)
   Genes: Shewanella_baltica_S4_bc04__testmultiplegenomes.RAST.CDS.2395

118. phosphatidylglycerol phosphate phosphatase (n-C14:1), EC 3.1.3.27
   H2O + Phosphatidylglycerophosphate ditetradec-7-enoyl => Phosphate + H+ + Phosphatidylglycerol ditetradec-7-enoyl  (cytosol_0)
   Genes: Shewanella_baltica_S4_bc04__testmultiplegenomes.RAST.CDS.1565 or Shewanella_baltica_S4_bc04__testmultiplegenomes.RAST.CDS.528

119. Lysophospholipase L2 (2-acylglycerophosphotidate, n-C14:0), EC 3.1.1.5
   H2O + 2-tetradecanoyl-sn-glycerol 3-phosphate <=> 2 H+ + Glycerol-3-phosphate + Myristic acid  (cytosol_0)
   Genes: Shewanella_baltica_S4_bc04__testmultiplegenomes.RAST.CDS.5919 or Shewanella_baltica_S4_bc04__testmultiplegenomes.RAST.CDS.5920

120. Glycerophosphodiester phosphodiesterase (Glycerophosphoserine), EC 3.1.4.46
   H2O + Glycerophosphoserine <=> L-Serine + H+ + Glycerol-3-phosphate  (cytosol_0)
   Genes: Shewanella_baltica_S4_bc04__testmultiplegenomes.RAST.CDS.188 or Shewanella_baltica_S4_bc04__testmultiplegenomes.RAST.CDS.1004 or Shewanella_baltica_S4_bc04__testmultiplegenomes.RAST.CDS.190 or Shewanella_baltica_S4_bc04__testmultiplegenomes.RAST.CDS.829 or Shewanella_baltica_S4_bc04__testmultiplegenomes.RAST.CDS.189

121. isohexadecanoyl-CDPdiacylglycerol-serine O-phosphatidyltransferase, EC 2.7.8.8
   L-Serine + CDP-1,2-diisohexadecanoylglycerol => CMP + 2 H+ + Diisohexadecanoylphosphatidylserine  (cytosol_0)
   Genes: Shewanella_baltica_S4_bc04__testmultiplegenomes.RAST.CDS.4451 or Shewanella_baltica_S4_bc04__testmultiplegenomes.RAST.CDS.2850 or Shewanella_baltica_S4_bc04__testmultiplegenomes.RAST.CDS.4452

122. isohexadecanoyl-phosphatidylserine decarboxylase, EC 4.1.1.65
   2 H+ + Diisohexadecanoylphosphatidylserine => CO2 + Diisohexadecanoylphosphatidylethanolamine  (cytosol_0)
   Genes: Shewanella_baltica_S4_bc04__testmultiplegenomes.RAST.CDS.834

123. isotetradecanoyl-CDPdiacylglycerol-serine O-phosphatidyltransferase, EC 2.7.8.8
   L-Serine + CDP-1,2-diisotetradecanoylglycerol => CMP + 2 H+ + Diisotetradecanoylphosphatidylserine  (cytosol_0)
   Genes: Shewanella_baltica_S4_bc04__testmultiplegenomes.RAST.CDS.4451 or Shewanella_baltica_S4_bc04__testmultiplegenomes.RAST.CDS.2850 or Shewanella_baltica_S4_bc04__testmultiplegenomes.RAST.CDS.4452

124. isotetradecanoyl-phosphatidylserine decarboxylase, EC 4.1.1.65
   2 H+ + Diisotetradecanoylphosphatidylserine => CO2 + Diisotetradecanoylphosphatidylethanolamine  (cytosol_0)
   Genes: Shewanella_baltica_S4_bc04__testmultiplegenomes.RAST.CDS.834

125. Phosphatidylserine syntase (n-C16:1), EC 2.7.8.8
   L-Serine + CDP-1,2-dihexadec-9-enoylglycerol => CMP + 2 H+ + phosphatidylserine dihexadec-9-enoyl  (cytosol_0)
   Genes: Shewanella_baltica_S4_bc04__testmultiplegenomes.RAST.CDS.4452 or Shewanella_baltica_S4_bc04__testmultiplegenomes.RAST.CDS.2850 or Shewanella_baltica_S4_bc04__testmultiplegenomes.RAST.CDS.4451

126. Phosphatidylserine decarboxylase (n-C16:1), EC 4.1.1.65
   2 H+ + phosphatidylserine dihexadec-9-enoyl => CO2 + phosphatidylethanolamine dihexadec-9enoyl  (cytosol_0)
   Genes: Shewanella_baltica_S4_bc04__testmultiplegenomes.RAST.CDS.834

127. anteisopentadecanoyl-CDPdiacylglycerol-serine O-phosphatidyltransferase, EC 2.7.8.8
   L-Serine + CDP-1,2-dianteisopentadecanoylglycerol => CMP + 2 H+ + Dianteisopentadecanoylphosphatidylserine  (cytosol_0)
   Genes: Shewanella_baltica_S4_bc04__testmultiplegenomes.RAST.CDS.4451 or Shewanella_baltica_S4_bc04__testmultiplegenomes.RAST.CDS.2850 or Shewanella_baltica_S4_bc04__testmultiplegenomes.RAST.CDS.4452

128. anteisopentadecanoyl-phosphatidylserine decarboxylase, EC 4.1.1.65
   2 H+ + Dianteisopentadecanoylphosphatidylserine => CO2 + Dianteisopentadecanoylphosphatidylethanolamine  (cytosol_0)
   Genes: Shewanella_baltica_S4_bc04__testmultiplegenomes.RAST.CDS.834

129. anteisoheptadecanoyl-CDPdiacylglycerol-serine O-phosphatidyltransferase, EC 2.7.8.8
   L-Serine + CDP-1,2-dianteisoheptadecanoylglycerol => CMP + 2 H+ + Dianteisoheptadecanoylphosphatidylserine  (cytosol_0)
   Genes: Shewanella_baltica_S4_bc04__testmultiplegenomes.RAST.CDS.4452 or Shewanella_baltica_S4_bc04__testmultiplegenomes.RAST.CDS.2850 or Shewanella_baltica_S4_bc04__testmultiplegenomes.RAST.CDS.4451

130. anteisoheptadecanoyl-phosphatidylserine decarboxylase, EC 4.1.1.65
   2 H+ + Dianteisoheptadecanoylphosphatidylserine => CO2 + Dianteisoheptadecanoylphosphatidylethanolamine  (cytosol_0)
   Genes: Shewanella_baltica_S4_bc04__testmultiplegenomes.RAST.CDS.834

131. Phosphatidylserine syntase (n-C18:0), EC 2.7.8.8
   L-Serine + CDP-1,2-dioctadecanoylglycerol => CMP + 2 H+ + phosphatidylserine dioctadecanoyl  (cytosol_0)
   Genes: Shewanella_baltica_S4_bc04__testmultiplegenomes.RAST.CDS.4452 or Shewanella_baltica_S4_bc04__testmultiplegenomes.RAST.CDS.2850 or Shewanella_baltica_S4_bc04__testmultiplegenomes.RAST.CDS.4451

132. Phosphatidylserine decarboxylase (n-C18:0), EC 4.1.1.65
   2 H+ + phosphatidylserine dioctadecanoyl => CO2 + phosphatidylethanolamine dioctadecanoyl  (cytosol_0)
   Genes: Shewanella_baltica_S4_bc04__testmultiplegenomes.RAST.CDS.834

133. Phosphatidylserine syntase (n-C12:0), EC 2.7.8.8
   L-Serine + CDP-1,2-didodecanoylglycerol => CMP + 2 H+ + phosphatidylserine didodecanoyl  (cytosol_0)
   Genes: Shewanella_baltica_S4_bc04__testmultiplegenomes.RAST.CDS.2850 or Shewanella_baltica_S4_bc04__testmultiplegenomes.RAST.CDS.4451 or Shewanella_baltica_S4_bc04__testmultiplegenomes.RAST.CDS.4452

134. Phosphatidylserine decarboxylase (n-C12:0), EC 4.1.1.65
   2 H+ + phosphatidylserine didodecanoyl => CO2 + phosphatidylethanolamine didodecanoyl  (cytosol_0)
   Genes: Shewanella_baltica_S4_bc04__testmultiplegenomes.RAST.CDS.834

135. isopentadecanoyl-CDPdiacylglycerol-serine O-phosphatidyltransferase, EC 2.7.8.8
   L-Serine + CDP-1,2-diisopentadecanoylglycerol => CMP + 2 H+ + Diisopentadecanoylphosphatidylserine  (cytosol_0)
   Genes: Shewanella_baltica_S4_bc04__testmultiplegenomes.RAST.CDS.4451 or Shewanella_baltica_S4_bc04__testmultiplegenomes.RAST.CDS.2850 or Shewanella_baltica_S4_bc04__testmultiplegenomes.RAST.CDS.4452

136. isopentadecanoyl-phosphatidylserine decarboxylase, EC 4.1.1.65
   2 H+ + Diisopentadecanoylphosphatidylserine => CO2 + Diisopentadecanoylphosphatidylethanolamine  (cytosol_0)
   Genes: Shewanella_baltica_S4_bc04__testmultiplegenomes.RAST.CDS.834

137. isoheptadecanoyl-CDPdiacylglycerol-serine O-phosphatidyltransferase, EC 2.7.8.8
   L-Serine + CDP-1,2-diisoheptadecanoylglycerol => CMP + 2 H+ + Diisoheptadecanoylphosphatidylserine  (cytosol_0)
   Genes: Shewanella_baltica_S4_bc04__testmultiplegenomes.RAST.CDS.4452 or Shewanella_baltica_S4_bc04__testmultiplegenomes.RAST.CDS.2850 or Shewanella_baltica_S4_bc04__testmultiplegenomes.RAST.CDS.4451

138. isoheptadecanoyl-phosphatidylserine decarboxylase, EC 4.1.1.65
   2 H+ + Diisoheptadecanoylphosphatidylserine => CO2 + Diisoheptadecanoylphosphatidylethanolamine  (cytosol_0)
   Genes: Shewanella_baltica_S4_bc04__testmultiplegenomes.RAST.CDS.834

139. Phosphatidylserine syntase (n-C14:1), EC 2.7.8.8
   L-Serine + CDP-1,2-ditetradec-7-enoylglycerol => CMP + 2 H+ + phosphatidylserine ditetradec-7-enoyl  (cytosol_0)
   Genes: Shewanella_baltica_S4_bc04__testmultiplegenomes.RAST.CDS.4451 or Shewanella_baltica_S4_bc04__testmultiplegenomes.RAST.CDS.2850 or Shewanella_baltica_S4_bc04__testmultiplegenomes.RAST.CDS.4452

140. Phosphatidylserine decarboxylase (n-C14:1), EC 4.1.1.65
   2 H+ + phosphatidylserine ditetradec-7-enoyl => CO2 + phosphatidylethanolamine ditetradec-7-enoyl  (cytosol_0)
   Genes: Shewanella_baltica_S4_bc04__testmultiplegenomes.RAST.CDS.834

141. Phosphatidylserine syntase (n-C16:0), EC 2.7.8.8
   L-Serine + CDP-1,2-dihexadecanoylglycerol => CMP + 2 H+ + phosphatidylserine dihexadecanoyl  (cytosol_0)
   Genes: Shewanella_baltica_S4_bc04__testmultiplegenomes.RAST.CDS.4452 or Shewanella_baltica_S4_bc04__testmultiplegenomes.RAST.CDS.4451 or Shewanella_baltica_S4_bc04__testmultiplegenomes.RAST.CDS.2850

142. Phosphatidylserine decarboxylase (n-C16:0), EC 4.1.1.65
   2 H+ + phosphatidylserine dihexadecanoyl => CO2 + phosphatidylethanolamine dihexadecanoyl  (cytosol_0)
   Genes: Shewanella_baltica_S4_bc04__testmultiplegenomes.RAST.CDS.834

143. anteisoheptadecanoyl-glycerol-3-phosphate O-acyltransferase, EC 2.3.1.15
   Glycerol-3-phosphate + fa12coa => CoA + 1-anteisoheptadecanoyl-sn-glycerol 3-phosphate  (cytosol_0)
   Genes: Shewanella_baltica_S4_bc04__testmultiplegenomes.RAST.CDS.5706 or Shewanella_baltica_S4_bc04__testmultiplegenomes.RAST.CDS.5705

144. glycerol 3 phosphate acyl coa acyltransferase 16 0, EC 2.3.1.15
   H+ + Glycerol-3-phosphate + Palmitoyl-CoA => CoA + 1-hexadecanoyl-sn-glycerol 3-phosphate  (cytosol_0)
   Genes: Shewanella_baltica_S4_bc04__testmultiplegenomes.RAST.CDS.5706 or Shewanella_baltica_S4_bc04__testmultiplegenomes.RAST.CDS.5705

145. anteisoheptadecanoyl-CDPdiacylglycerol:sn-glycerol-3-phosphate 3-phosphatidyltransferase, EC 2.7.8.5
   Glycerol-3-phosphate + CDP-1,2-dianteisoheptadecanoylglycerol <=> CMP + Dianteisoheptadecanoylphosphatidylglycerophosphate  (cytosol_0)
   Genes: Shewanella_baltica_S4_bc04__testmultiplegenomes.RAST.CDS.2395

146. anteisoheptadecanoyl-Phosphatidylglycerophosphate phosphohydrolase, EC 3.1.3.27
   H2O + Dianteisoheptadecanoylphosphatidylglycerophosphate => Phosphate + H+ + Dianteisoheptadecanoylphosphatidylglycerol  (cytosol_0)
   Genes: Shewanella_baltica_S4_bc04__testmultiplegenomes.RAST.CDS.1565 or Shewanella_baltica_S4_bc04__testmultiplegenomes.RAST.CDS.528

147. isoheptadecanoyl-CDPdiacylglycerol:sn-glycerol-3-phosphate 3-phosphatidyltransferase, EC 2.7.8.5
   Glycerol-3-phosphate + CDP-1,2-diisoheptadecanoylglycerol <=> CMP + Diisoheptadecanoylphosphatidylglycerophosphate  (cytosol_0)
   Genes: Shewanella_baltica_S4_bc04__testmultiplegenomes.RAST.CDS.2395

148. isoheptadecanoyl-Phosphatidylglycerophosphate phosphohydrolase, EC 3.1.3.27
   H2O + Diisoheptadecanoylphosphatidylglycerophosphate => Phosphate + H+ + Diisoheptadecanoylphosphatidylglycerol  (cytosol_0)
   Genes: Shewanella_baltica_S4_bc04__testmultiplegenomes.RAST.CDS.1565 or Shewanella_baltica_S4_bc04__testmultiplegenomes.RAST.CDS.528

149. Lysophospholipase L1 (2-acylglycerophosphotidate, n-C16:1) (periplasm), EC 3.1.1.5
   H2O + 1-hexadec-9-enoyl-sn-glycerol 3-phosphate <=> 2 H+ + Glycerol-3-phosphate + hexadecenoate  (cytosol_0)
   Genes: Shewanella_baltica_S4_bc04__testmultiplegenomes.RAST.CDS.5920 or Shewanella_baltica_S4_bc04__testmultiplegenomes.RAST.CDS.5919